ethylene biosynthesis V (engineered) in Collinsella aerofaciens ATCC 25986
Subsystem of Generated by homology with MetaCyc database (JunGeng/Microbiota-D3), a genome-scale metabolic model of Collinsella aerofaciens ATCC 25986. It holds 3 reactions and 3 genes.

1. citrate synthase (CITSYN-RXN), EC 2.3.3.16, 2.3.3.1
   acetyl-CoA + oxaloacetate + H2O -> citrate + CoA + H+  (system)
   Genes: GXM19_RS04990
   Rhea 16846; KEGG R00351

2. 2,3-bisphosphoglycerate-independent phosphoglycerate mutase;2,3-bisphosphoglycerate-dependent phosphoglycerate mutase;cofactor-independent phosphoglycerate mutase (3PGAREARR-RXN), EC 5.4.2.12
   2-phospho-D-glycerate <-> 3-phospho-D-glycerate  (system)
   Genes: gpmI
   Rhea 15904; KEGG R01518

3. enolase;phosphoglycerate enolase;phosphopyruvate hydratase (2PGADEHYDRAT-RXN), EC 4.2.1.11
   2-phospho-D-glycerate <-> phosphoenolpyruvate + H2O  (system)
   Genes: eno
   Rhea 10167; KEGG R00658